Path2Models BMID000000140243: Isoquinoline alkaloid biosynthesis
Organism: Legionella longbeachae serogroup 1 (strain NSW150)
2 reactions and 2 genes.
The model assigns no subsystems; reactions are grouped by the KEGG pathway of their KEGG reaction, so a group may be only a fragment of its pathway. Arrows are two-way because the pipeline did not curate directions.

reaction | equation | compartment | EC | gene rule | PMID
L-tyrosine:2-oxoglutarate aminotransferase | 2-oxoglutarate + L-tyrosine zwitterion ⇌ 3-(4-hydroxyphenyl)pyruvate + L-glutamate | intracellular | 2.6.1.1, 2.6.1.5, 2.6.1.57, 2.6.1.9 | LLO_RS16910 or hisC or hisC | -
L-Tyrosine:oxygen oxidoreductase (deaminating) | H(+) + H2O + dioxygen + L-tyrosine zwitterion ⇌ H(+) + NH4(+) + 3-(4-hydroxyphenyl)pyruvate + hydrogen peroxide | intracellular | 1.4.3.2 | hisC or hisC or LLO_RS16910 | -